ecModel_batch (SysBioChalmers/EnzymeConstrained_humanModels): Histidine metabolism
Organism: Homo sapiens
48 reactions and 27 genes.

1. (No1) (HMR_4428No1)
   H+ [cytosol] + histidine [cytosol] + 0.00016057 prot_P19113 [extracellular] => CO2 [cytosol] + histamine [cytosol]
   Genes: HDC

2. (No1) (HMR_4429No1)
   histamine [cytosol] + SAM [cytosol] + 5.008e-05 prot_P50135 [extracellular] => H+ [cytosol] + N-methylhistamine [cytosol] + SAH [cytosol]
   Genes: HNMT

3. (arm) (arm_HMR_4430)
   H2O + N-methylhistamine + O2 => pmet_HMR_4430  (cytosol)
   Genes: AOC3 or AOC2

4. (No1) (HMR_4430No1)
   2.5253e-06 prot_Q16853 [extracellular] + pmet_HMR_4430 [cytosol] => H+ [cytosol] + H2O2 [cytosol] + methylimidazole-acetaldehyde [cytosol] + NH3 [cytosol]
   Genes: AOC3

5. (No1) (HMR_4431No1)
   H2O [cytosol] + methylimidazole-acetaldehyde [cytosol] + NAD+ [cytosol] + 6.132e-06 prot_P47895 [extracellular] => 2 H+ [cytosol] + methylimidazoleacetic acid [cytosol] + NADH [cytosol]
   Genes: ALDH1A3

6. (No2) (HMR_4430No2)
   2.5253e-06 prot_O75106 [extracellular] + pmet_HMR_4430 [cytosol] => H+ [cytosol] + H2O2 [cytosol] + methylimidazole-acetaldehyde [cytosol] + NH3 [cytosol]
   Genes: AOC2

7. (arm) (arm_HMR_8783)
   H2O + histamine + O2 => pmet_HMR_8783  (cytosol)
   Genes: AOC3 or AOC2

8. (No1) (HMR_8783No1)
   2.5253e-06 prot_Q16853 [extracellular] + pmet_HMR_8783 [cytosol] => H+ [cytosol] + H2O2 [cytosol] + imidazole-4-acetaldehyde [cytosol] + NH3 [cytosol]
   Genes: AOC3

9. (arm) (arm_HMR_8784)
   H2O + imidazole-4-acetaldehyde + NAD+ => pmet_HMR_8784  (cytosol)
   Genes: ALDH3A2 or ALDH1B1 or ALDH9A1

10. (No1) (HMR_8784No1)
   7.9365e-05 prot_P51648 [extracellular] + pmet_HMR_8784 [cytosol] => 2 H+ [cytosol] + imidazole-4-acetate [cytosol] + NADH [cytosol]
   Genes: ALDH3A2

11. (No2) (HMR_8784No2)
   7.9365e-05 prot_P30837 [extracellular] + pmet_HMR_8784 [cytosol] => 2 H+ [cytosol] + imidazole-4-acetate [cytosol] + NADH [cytosol]
   Genes: ALDH1B1

12. (No3) (HMR_8784No3)
   7.9365e-05 prot_P49189 [extracellular] + pmet_HMR_8784 [cytosol] => 2 H+ [cytosol] + imidazole-4-acetate [cytosol] + NADH [cytosol]
   Genes: ALDH9A1

13. (No2) (HMR_8783No2)
   2.5253e-06 prot_O75106 [extracellular] + pmet_HMR_8783 [cytosol] => H+ [cytosol] + H2O2 [cytosol] + imidazole-4-acetaldehyde [cytosol] + NH3 [cytosol]
   Genes: AOC2

14. (No1) (HMR_4437No1)
   histidine [cytosol] + 1.0893e-06 prot_P42357 [extracellular] => H+ [cytosol] + NH3 [cytosol] + urocanate [cytosol]
   Genes: HAL

15. (No1) (HMR_4712No1)
   H2O [cytosol] + urocanate [cytosol] + 6.9502e-05 prot_Q96N76 [extracellular] => 4-imidazolone-5-propanoate [cytosol]
   Genes: UROC1

16. (No1) (HMR_4660No1)
   4-imidazolone-5-propanoate [cytosol] + H2O [cytosol] + 6.1728e-07 prot_Q96NU7 [extracellular] => H+ [cytosol] + N-formimino-L-glutamate [cytosol]
   Genes: AMDHD1

17. (arm) (arm_HMR_5338)
   acetyl-CoA + S-[2-carboxy-1-(1H-imidazol-4-yl)ethyl]-L-cysteine => pmet_HMR_5338  (cytosol)
   Genes: ELOVL5 or ELOVL1 or ELOVL6

18. (No1) (HMR_5338No1)
   pmet_HMR_5338 [cytosol] + 7.215e-06 prot_Q9NYP7 [extracellular] => CoA [cytosol] + H+ [cytosol] + N-acetyl-S-[2-carboxy-1-(1H-imidazol-4-yl)ethyl]-L-cysteine [cytosol]
   Genes: ELOVL5

19. (arm) (arm_HMR_5339)
   H2O + N-acetyl-S-[2-carboxy-1-(1H-imidazol-4-yl)ethyl]-L-cysteine => pmet_HMR_5339  (cytosol)
   Genes: SIRT2 or SIRT6 or ACER3 or SIRT1 or SIRT5 or OARD1 or MACROD1 or NAAA or SIRT3 or NTAQ1 or NTAN1 or MACROD2 or SIRT7

20. (No1) (HMR_5339No1)
   pmet_HMR_5339 [cytosol] + 1.6614e-07 prot_Q8IXJ6 [extracellular] => acetate [cytosol] + S-[2-carboxy-1-(1H-imidazol-4-yl)ethyl]-L-cysteine [cytosol]
   Genes: SIRT2

21. (reversible) (arm) (arm_HMR_5339_REV)
   acetate + S-[2-carboxy-1-(1H-imidazol-4-yl)ethyl]-L-cysteine => pmet_HMR_5339_REV  (cytosol)
   Genes: SIRT2 or SIRT6 or ACER3 or SIRT1 or SIRT5 or OARD1 or MACROD1 or NAAA or SIRT3 or NTAQ1 or NTAN1 or MACROD2 or SIRT7

22. (reversible) (No1) (HMR_5339_REVNo1)
   5.8603e-06 prot_Q8IXJ6 [extracellular] + pmet_HMR_5339_REV [cytosol] => H2O [cytosol] + N-acetyl-S-[2-carboxy-1-(1H-imidazol-4-yl)ethyl]-L-cysteine [cytosol]
   Genes: SIRT2

23. (reversible) (No2) (HMR_5339_REVNo2)
   5.8603e-06 prot_Q8N6T7 [extracellular] + pmet_HMR_5339_REV [cytosol] => H2O [cytosol] + N-acetyl-S-[2-carboxy-1-(1H-imidazol-4-yl)ethyl]-L-cysteine [cytosol]
   Genes: SIRT6

24. (reversible) (No3) (HMR_5339_REVNo3)
   5.8603e-06 prot_Q9NUN7 [extracellular] + pmet_HMR_5339_REV [cytosol] => H2O [cytosol] + N-acetyl-S-[2-carboxy-1-(1H-imidazol-4-yl)ethyl]-L-cysteine [cytosol]
   Genes: ACER3

25. (reversible) (No4) (HMR_5339_REVNo4)
   5.8603e-06 prot_Q96EB6 [extracellular] + pmet_HMR_5339_REV [cytosol] => H2O [cytosol] + N-acetyl-S-[2-carboxy-1-(1H-imidazol-4-yl)ethyl]-L-cysteine [cytosol]
   Genes: SIRT1

26. (reversible) (No5) (HMR_5339_REVNo5)
   5.8603e-06 prot_Q9NXA8 [extracellular] + pmet_HMR_5339_REV [cytosol] => H2O [cytosol] + N-acetyl-S-[2-carboxy-1-(1H-imidazol-4-yl)ethyl]-L-cysteine [cytosol]
   Genes: SIRT5

27. (reversible) (No6) (HMR_5339_REVNo6)
   5.8603e-06 prot_Q9Y530 [extracellular] + pmet_HMR_5339_REV [cytosol] => H2O [cytosol] + N-acetyl-S-[2-carboxy-1-(1H-imidazol-4-yl)ethyl]-L-cysteine [cytosol]
   Genes: OARD1

28. (reversible) (No7) (HMR_5339_REVNo7)
   5.8603e-06 prot_Q9BQ69 [extracellular] + pmet_HMR_5339_REV [cytosol] => H2O [cytosol] + N-acetyl-S-[2-carboxy-1-(1H-imidazol-4-yl)ethyl]-L-cysteine [cytosol]
   Genes: MACROD1

29. (reversible) (No8) (HMR_5339_REVNo8)
   5.8603e-06 prot_Q02083 [extracellular] + pmet_HMR_5339_REV [cytosol] => H2O [cytosol] + N-acetyl-S-[2-carboxy-1-(1H-imidazol-4-yl)ethyl]-L-cysteine [cytosol]
   Genes: NAAA

30. (reversible) (No9) (HMR_5339_REVNo9)
   5.8603e-06 prot_Q9NTG7 [extracellular] + pmet_HMR_5339_REV [cytosol] => H2O [cytosol] + N-acetyl-S-[2-carboxy-1-(1H-imidazol-4-yl)ethyl]-L-cysteine [cytosol]
   Genes: SIRT3

31. (reversible) (No10) (HMR_5339_REVNo10)
   5.8603e-06 prot_Q96HA8 [extracellular] + pmet_HMR_5339_REV [cytosol] => H2O [cytosol] + N-acetyl-S-[2-carboxy-1-(1H-imidazol-4-yl)ethyl]-L-cysteine [cytosol]
   Genes: NTAQ1

32. (reversible) (No11) (HMR_5339_REVNo11)
   5.8603e-06 prot_Q96AB6 [extracellular] + pmet_HMR_5339_REV [cytosol] => H2O [cytosol] + N-acetyl-S-[2-carboxy-1-(1H-imidazol-4-yl)ethyl]-L-cysteine [cytosol]
   Genes: NTAN1

33. (reversible) (No12) (HMR_5339_REVNo12)
   5.8603e-06 prot_A1Z1Q3 [extracellular] + pmet_HMR_5339_REV [cytosol] => H2O [cytosol] + N-acetyl-S-[2-carboxy-1-(1H-imidazol-4-yl)ethyl]-L-cysteine [cytosol]
   Genes: MACROD2

34. (reversible) (No13) (HMR_5339_REVNo13)
   5.8603e-06 prot_Q9NRC8 [extracellular] + pmet_HMR_5339_REV [cytosol] => H2O [cytosol] + N-acetyl-S-[2-carboxy-1-(1H-imidazol-4-yl)ethyl]-L-cysteine [cytosol]
   Genes: SIRT7

35. (No2) (HMR_5339No2)
   pmet_HMR_5339 [cytosol] + 1.6614e-07 prot_Q8N6T7 [extracellular] => acetate [cytosol] + S-[2-carboxy-1-(1H-imidazol-4-yl)ethyl]-L-cysteine [cytosol]
   Genes: SIRT6

36. (No3) (HMR_5339No3)
   pmet_HMR_5339 [cytosol] + 1.6614e-07 prot_Q9NUN7 [extracellular] => acetate [cytosol] + S-[2-carboxy-1-(1H-imidazol-4-yl)ethyl]-L-cysteine [cytosol]
   Genes: ACER3

37. (No4) (HMR_5339No4)
   pmet_HMR_5339 [cytosol] + 1.6614e-07 prot_Q96EB6 [extracellular] => acetate [cytosol] + S-[2-carboxy-1-(1H-imidazol-4-yl)ethyl]-L-cysteine [cytosol]
   Genes: SIRT1

38. (No5) (HMR_5339No5)
   pmet_HMR_5339 [cytosol] + 1.6614e-07 prot_Q9NXA8 [extracellular] => acetate [cytosol] + S-[2-carboxy-1-(1H-imidazol-4-yl)ethyl]-L-cysteine [cytosol]
   Genes: SIRT5

39. (No6) (HMR_5339No6)
   pmet_HMR_5339 [cytosol] + 1.6614e-07 prot_Q9Y530 [extracellular] => acetate [cytosol] + S-[2-carboxy-1-(1H-imidazol-4-yl)ethyl]-L-cysteine [cytosol]
   Genes: OARD1

40. (No7) (HMR_5339No7)
   pmet_HMR_5339 [cytosol] + 1.6614e-07 prot_Q9BQ69 [extracellular] => acetate [cytosol] + S-[2-carboxy-1-(1H-imidazol-4-yl)ethyl]-L-cysteine [cytosol]
   Genes: MACROD1

41. (No8) (HMR_5339No8)
   pmet_HMR_5339 [cytosol] + 1.6614e-07 prot_Q02083 [extracellular] => acetate [cytosol] + S-[2-carboxy-1-(1H-imidazol-4-yl)ethyl]-L-cysteine [cytosol]
   Genes: NAAA

42. (No9) (HMR_5339No9)
   pmet_HMR_5339 [cytosol] + 1.6614e-07 prot_Q9NTG7 [extracellular] => acetate [cytosol] + S-[2-carboxy-1-(1H-imidazol-4-yl)ethyl]-L-cysteine [cytosol]
   Genes: SIRT3

43. (No10) (HMR_5339No10)
   pmet_HMR_5339 [cytosol] + 1.6614e-07 prot_Q96HA8 [extracellular] => acetate [cytosol] + S-[2-carboxy-1-(1H-imidazol-4-yl)ethyl]-L-cysteine [cytosol]
   Genes: NTAQ1

44. (No11) (HMR_5339No11)
   pmet_HMR_5339 [cytosol] + 1.6614e-07 prot_Q96AB6 [extracellular] => acetate [cytosol] + S-[2-carboxy-1-(1H-imidazol-4-yl)ethyl]-L-cysteine [cytosol]
   Genes: NTAN1

45. (No12) (HMR_5339No12)
   pmet_HMR_5339 [cytosol] + 1.6614e-07 prot_A1Z1Q3 [extracellular] => acetate [cytosol] + S-[2-carboxy-1-(1H-imidazol-4-yl)ethyl]-L-cysteine [cytosol]
   Genes: MACROD2

46. (No13) (HMR_5339No13)
   pmet_HMR_5339 [cytosol] + 1.6614e-07 prot_Q9NRC8 [extracellular] => acetate [cytosol] + S-[2-carboxy-1-(1H-imidazol-4-yl)ethyl]-L-cysteine [cytosol]
   Genes: SIRT7

47. (No2) (HMR_5338No2)
   pmet_HMR_5338 [cytosol] + 7.215e-06 prot_Q9BW60 [extracellular] => CoA [cytosol] + H+ [cytosol] + N-acetyl-S-[2-carboxy-1-(1H-imidazol-4-yl)ethyl]-L-cysteine [cytosol]
   Genes: ELOVL1

48. (No3) (HMR_5338No3)
   pmet_HMR_5338 [cytosol] + 7.215e-06 prot_Q9H5J4 [extracellular] => CoA [cytosol] + H+ [cytosol] + N-acetyl-S-[2-carboxy-1-(1H-imidazol-4-yl)ethyl]-L-cysteine [cytosol]
   Genes: ELOVL6

Genes: HDC, HNMT, AOC3, AOC2, ALDH1A3, HAL, AMDHD1, UROC1, ELOVL5, ELOVL1, ELOVL6, SIRT2, SIRT6, ACER3, SIRT1, SIRT5, OARD1, MACROD1, NAAA, SIRT3, NTAQ1, NTAN1, MACROD2, SIRT7, ALDH3A2, ALDH1B1, ALDH9A1